Cysteine and methionine metabolism in Dolosicoccus paucivorans
Subsystem of 84521.17 (emmamglass/ProbioticsAndWomensHealth), a genome-scale metabolic model of Dolosicoccus paucivorans. It holds 18 reactions and 21 genes.
The model file names no subsystems; reactions are grouped by the subsystem or pathway that their identifiers have in BiGG, VMH, KEGG or MetaCyc, so a group may be only a fragment of its pathway.
The model names genes by KEGG entries, such as bthv:CQJ30_17160. These are probably homologs, not this organism's own genes.

reaction | equation | compartment | EC | gene rule | PMID
L-Serine hydro-lyase (deaminating) | L-Serine <=> Dehydroalanine + H2O | cytosol | 4.3.1.17 | bthv:CQJ30_17160 or bthv:CQJ30_17155 | -
5'-methylthioadenosine nucleosidase | 5-Methylthioadenosine + H2O <=> 5-Methylthio-D-ribose + Adenine | cytosol | 3.2.2.16, 3.2.2.9 | abae:CL176_08085 or bfm:BP422_16595 | -
S-Adenosyl-L-homocysteine homocysteinylribohydrolase | H2O + S-Adenosyl-homocysteine <=> S-Ribosylhomocysteine + Adenine | cytosol | 3.2.2.9 | abae:CL176_08085 or bfm:BP422_16595 | -
S-(5-deoxy-D-ribos-5-yl)-L-homocysteine homocysteine-lyase[(4S)-4,5-dihydroxypentan-2,3-dione-forming] | S-Ribosylhomocysteine => N-(3-Oxododecanoyl)homoserine lactone + Homocysteine | cytosol | 4.4.1.21 | abae:CL176_10360 | -
5-Methyltetrahydropteroyltriglutamate---Homocysteine S-Methyltransferase | 5-Methyltetrahydropteroyltri-L-glutamate + Homocysteine => Tetrahydropteroyltri-L-glutamate + L-Methionine | cytosol | 2.1.1.14 | auh:AWM75_05505 or sca:SCA_0069 | -
Methionine Adenosyltransferase | L-Methionine + H2O + ATP => Phosphate + S-Adenosyl-L-methionine + PPi + H+ | cytosol | 2.5.1.6 | sje:AAV35_004100 | -
DNA (cytosine-5-)-methyltransferase | DNA cytosine + S-Adenosyl-L-methionine <=> DNA 5-methylcytosine + S-Adenosyl-homocysteine + H+ | cytosol | 2.1.1.37 | blau:DQQ01_14690 or vig:BKP57_06465 or mbh:MMB_0688 or ank:AnaeK_3948 | -
L-Methionine methanethiol-lyase (deaminating) | H2O + L-Methionine => 2-Oxobutyrate + MTTL + NH3 | cytosol | 4.4.1.11 | cbi:CLJ_B0032 | -
5-Methyltetrahydrofolate:L-homocysteine S-methyltransferase | 5-Methyltetrahydrofolate + Homocysteine <=> L-Methionine + Tetrahydrofolate | cytosol | 2.1.1.13 | - | -
Homoserine O-Succinyltransferase | Succinyl-CoA + L-Homoserine => O-Succinyl-L-homoserine + CoA | cytosol | 2.3.1.46 | ssob:DK181_04230 | -
Acetyl-CoA:L-homoserine O-acetyltransferase | Acetyl-CoA + L-Homoserine => CoA + O-Acetyl-L-homoserine | cytosol | 2.3.1.31 | ssob:DK181_04230 | -
O-Acetyl-L-Homoserine:Hydrogen Sulfide S-(3-Amino-3-Carboxypropyl)Transferase | H2S + O-Acetyl-L-homoserine => Homocysteine + Acetate | cytosol | 2.5.1.49, 4.2.99.10 | tpi:TREPR_0229 or stea:C0679_15050 | -
L-Cystine L-Cysteine-Lyase (Deaminating) | L-Cystine + H2O <=> Thiocysteine + NH3 + Pyruvate | cytosol | 4.4.1.1, 4.4.1.8 | tta:Theth_1508 | -
Beta-cystathionase | (2R)-2-azaniumyl-4-{[(2R)-2-azaniumyl-2-carboxylatoethyl]sulfanyl}butanoate + H2O => NH3 + Pyruvate + Homocysteine | cytosol | 4.4.1.8 | tta:Theth_1508 | -
3-Mercaptolactate:NAD+ oxidoreductase | 3-Mercaptolactate + NAD <=> Mercaptopyruvate + NADH + H+ | cytosol | 1.1.1.27 | abae:CL176_10900 | -
Serine Acetyltransferase | Acetyl-CoA + L-Serine <=> CoA + O-Acetyl-L-serine | cytosol | 2.3.1.30 | phar:NCTC13077_01220 or mpl:Mpal_1220 | -
Cysteine Synthase | H2S + O-Acetyl-L-serine => Acetate + L-Cysteine | cytosol | 2.5.1.47, 2.5.1.65 | piv:NCTC13079_01531 | -
L-Cysteine Hydrogen-Sulfide-Lyase (Deaminating; Pyruvate-Forming) | H2O + L-Cysteine => NH3 + Pyruvate + H+ + H2S | cytosol | 4.1.99.1, 4.4.1.1, 4.4.1.28 | tta:Theth_1508 | -